EMBL GEMs Atopobium parvulum DSM 20469: Methylglyoxal Metabolism
Organism: Atopobium parvulum DSM 20469
5 reactions and 4 genes.
The model file names no subsystems; reactions are grouped by the subsystem or pathway that their identifiers have in BiGG, VMH, KEGG or MetaCyc, so a group may be only a fragment of its pathway.

reaction | equation | compartment | EC | gene rule | PMID
MGSA: Methylglyoxal synthase | Dihydroxyacetone phosphate => Methylglyoxal + Phosphate | cytosol | 4.2.3.3 | none (spontaneous) | -
ALR2: Aldose reductase (methylglyoxal) | H+ + Methylglyoxal + NADPH => Acetol + NADP+ | cytosol | 1.1.1.- | - | -
LALDO2x: D-Lactaldehyde:NAD+ 1-oxidoreductase | H+ + Methylglyoxal + NADH => D-Lactaldehyde + NAD+ | cytosol | 1.1.1.79 | APAR_RS00335 | -
LGTHL: Lactoylglutathione lyase | Reduced glutathione + Methylglyoxal => (R)-S-Lactoylglutathione | cytosol | 4.4.1.5 | APAR_RS06180 | -
GLYOX: Hydroxyacylglutathione hydrolase | H2O + (R)-S-Lactoylglutathione => Reduced glutathione + H+ + D-Lactate | cytosol | 3.1.2.6 | APAR_RS02680 or APAR_RS06495 | -

Genes: APAR_RS02680, APAR_RS06495, APAR_RS00335, APAR_RS06180